Pyruvate metabolism in Truepera radiovictrix DSM 17093
Subsystem of KBase model GCF_000092425.1, a genome-scale metabolic model of Truepera radiovictrix DSM 17093. It holds 8 reactions and 9 genes.
The model file names no subsystems; reactions are grouped by the subsystem or pathway that their identifiers have in BiGG, VMH, KEGG or MetaCyc, so a group may be only a fragment of its pathway.

- Phosphate + Oxaloacetate + H+ <=> H2O + CO2 + Phosphoenolpyruvate in the cytosol. phosphate:oxaloacetate carboxy-lyase (adding phosphate;phosphoenolpyruvate-forming) (EC 4.1.1.31), encoded by TRAD_RS11875.
- H2O + NAD + L-Lactaldehyde <=> NADH + 2 H+ + L-Lactate in the cytosol. (S)-lactaldehyde:NAD+ oxidoreductase (EC 1.2.1.-, 1.2.1.21, 1.2.1.22), encoded by TRAD_RS11080 or TRAD_RS14725.
- H2O + Acetylphosphate => Phosphate + Acetate + H+ in the cytosol. Acetyl phosphate phosphohydrolase (EC 3.6.1.7), encoded by TRAD_RS04995.
- H2O + (R)-S-Lactoylglutathione => GSH + H+ + D-Lactate in the cytosol. (R)-S-Lactoylglutathione hydrolase (EC 3.1.2.6), encoded by TRAD_RS02060 and TRAD_RS06170.
- 2 Cytochrome c3+ + D-Lactate <=> Pyruvate + 2 H+ + 2 Cytochrome c2+ in the cytosol. (R)-Lactate:ferricytochrome-c 2-oxidoreductase (EC 1.1.2.4), encoded by TRAD_RS07425.
- H2O + ATP + Pyruvate => Phosphate + AMP + Phosphoenolpyruvate + 3 H+ in the cytosol. ATP:pyruvate,water phosphotransferase (EC 2.7.9.2), encoded by TRAD_RS08905.
- NAD + D-Lactate <=> NADH + Pyruvate + H+ in the cytosol. (R)-Lactate:NAD+ oxidoreductase (EC 1.1.1.28), encoded by TRAD_RS07425.
- H2O + Acetyl-CoA + Glyoxalate => CoA + H+ + L-Malate in the cytosol. acetyl-CoA:glyoxylate C-acetyltransferase (thioester-hydrolysing, carboxymethyl-forming) (EC 2.3.3.9, 4.1.3.2), encoded by TRAD_RS07625.